NP_bin_55_pep (JianfengLiu1/Biohydrogen_GEMs_iMeta): ATP-driven transport
Organism: an organism or community that the file does not name
11 reactions and 2 genes.
The model file names no subsystems; reactions are grouped by the subsystem or pathway that their identifiers have in BiGG, VMH, KEGG or MetaCyc, so a group may be only a fragment of its pathway.

1. L-arginine transport via ABC system (ARGabc), EC 3.6.3.21
   L-Arginine [extracellular space] + ATP [cytosol] + H2O [cytosol] -> ADP [cytosol] + L-Arginine [cytosol] + H+ [cytosol] + Phosphate [cytosol]
   Genes: NP_bin_55_GM000518

2. L-asparagine transport via ABC system (ASNabc)
   L-Asparagine [extracellular space] + ATP [cytosol] + H2O [cytosol] -> ADP [cytosol] + L-Asparagine [cytosol] + H+ [cytosol] + Phosphate [cytosol]
   Genes: NP_bin_55_GM000518

3. Glycine transport via ABC system (GLYabc)
   ATP [cytosol] + Glycine [extracellular space] + H2O [cytosol] -> ADP [cytosol] + Glycine [cytosol] + H+ [cytosol] + Phosphate [cytosol]
   Genes: NP_bin_55_GM000518

4. L-lysine transport via ABC system (LYSabc), EC 3.6.3.21
   ATP [cytosol] + H2O [cytosol] + L-Lysine [extracellular space] -> ADP [cytosol] + H+ [cytosol] + L-Lysine [cytosol] + Phosphate [cytosol]
   Genes: NP_bin_55_GM000518

5. NAabc
   ATP [cytosol] + H2O [cytosol] + Sodium [extracellular space] -> ADP [cytosol] + H+ [cytosol] + Sodium [cytosol] + Phosphate [cytosol]
   Genes: NP_bin_55_GM001298

6. PHEabc
   ATP [cytosol] + H2O [cytosol] + L-Phenylalanine [extracellular space] -> ADP [cytosol] + H+ [cytosol] + L-Phenylalanine [cytosol] + Phosphate [cytosol]
   Genes: NP_bin_55_GM000518

7. L-serine transport via ABC system (SERabc)
   ATP [cytosol] + H2O [cytosol] + L-Serine [extracellular space] -> ADP [cytosol] + H+ [cytosol] + Phosphate [cytosol] + L-Serine [cytosol]
   Genes: NP_bin_55_GM000518

8. TAGabc
   ATP [cytosol] + H2O [cytosol] + D-Tagaturonate [extracellular space] -> ADP [cytosol] + 2 H+ [cytosol] + Phosphate [cytosol] + D-Tagaturonate [cytosol]

9. L-threonine transport via ABC system (THRabc)
   ATP [cytosol] + H2O [cytosol] + L-Threonine [extracellular space] -> ADP [cytosol] + H+ [cytosol] + Phosphate [cytosol] + L-Threonine [cytosol]
   Genes: NP_bin_55_GM000518

10. TRPabc
   ATP [cytosol] + H2O [cytosol] + L-Tryptophan [extracellular space] -> ADP [cytosol] + H+ [cytosol] + Phosphate [cytosol] + L-Tryptophan [cytosol]
   Genes: NP_bin_55_GM000518

11. TYRabc
   ATP [cytosol] + H2O [cytosol] + L-Tyrosine [extracellular space] -> ADP [cytosol] + H+ [cytosol] + Phosphate [cytosol] + L-Tyrosine [cytosol]
   Genes: NP_bin_55_GM000518